Citrate cycle (TCA cycle) in an organism or community that the file does not name
Subsystem of bh_ungapfilled_model (hariszaf/metabolic_toy_model), a genome-scale metabolic model of an organism or community that the file does not name. It holds 11 reactions and 17 genes.
The model file names no subsystems; reactions are grouped by the subsystem or pathway that their identifiers have in BiGG, VMH, KEGG or MetaCyc, so a group may be only a fragment of its pathway.

- NAD + L-Malate <-> NADH + Oxaloacetate + H+ in the cytosol. (S)-malate:NAD+ oxidoreductase (EC 1.1.1.299, 1.1.1.37), encoded by fig.6666666.990220.peg.4471 or fig.6666666.990220.peg.152.
- H2O + Acetyl-CoA + Oxaloacetate -> CoA + H+ + Citrate in the cytosol. acetyl-CoA:oxaloacetate C-acetyltransferase (thioester-hydrolysing) (EC 2.3.3.1, 2.3.3.16, 2.3.3.3), encoded by fig.6666666.990220.peg.1310.
- Citrate <-> H2O + cis-Aconitate in the cytosol. citrate hydro-lyase (cis-aconitate-forming) (EC 4.2.1.3, 4.2.1.4), encoded by fig.6666666.990220.peg.2461 or fig.6666666.990220.peg.4324.
- Isocitrate <-> H2O + cis-Aconitate in the cytosol. isocitrate hydro-lyase (cis-aconitate-forming) (EC 4.2.1.3), encoded by fig.6666666.990220.peg.2461 or fig.6666666.990220.peg.4324.
- ATP + CoA + Succinate -> ADP + Phosphate + Succinyl-CoA in the cytosol. Succinate:CoA ligase (ADP-forming) (EC 6.2.1.5), encoded by fig.6666666.990220.peg.1302 and fig.6666666.990220.peg.1303.
- Succinyl-CoA + Dihydrolipoamide <-> CoA + S-Succinyldihydrolipoamide in the cytosol. succinyl-CoA:enzyme N6-(dihydrolipoyl)lysine S-succinyltransferase (EC 2.3.1.61), encoded by fig.6666666.990220.peg.1304.
- Lipoamide + 3-Carboxy-1-hydroxypropyl-ThPP <-> TPP + S-Succinyldihydrolipoamide in the cytosol. 3-Carboxy-1-hydroxypropyl-ThPP:lipoamde (EC 1.2.4.2), encoded by fig.6666666.990220.peg.1305.
- 2-Oxoglutarate + TPP + H+ -> CO2 + 3-Carboxy-1-hydroxypropyl-ThPP in the cytosol. 2-Oxoglutarate:Thiamin diphosphate 2-oxidoreductase(decarboxylating (EC 1.2.4.2), encoded by fig.6666666.990220.peg.1305.
- L-Malate <-> H2O + Fumarate in the cytosol. (S)-malate hydro-lyase (fumarate-forming) (EC 4.2.1.2), encoded by fig.6666666.990220.peg.2043 or fig.6666666.990220.peg.3095 or fig.6666666.990220.peg.2044 or fig.6666666.990220.peg.1281 or fig.6666666.990220.peg.4466 or fig.6666666.990220.peg.4467 or fig.6666666.990220.peg.1280.
- NADP + Isocitrate <-> NADPH + H+ + Oxalosuccinate in the cytosol. Isocitrate:NADP+ oxidoreductase (decarboxylating) (EC 1.1.1.42), encoded by fig.6666666.990220.peg.589.
- H+ + Oxalosuccinate -> CO2 + 2-Oxoglutarate in the cytosol. oxalosuccinate carboxy-lyase (2-oxoglutarate-forming) (EC 1.1.1.42, 4.1.1.-), encoded by fig.6666666.990220.peg.589.